AGORA2 Sarcina nov ERR1022371: Transport, extracellular (part 1 of 2)
Organism: Sarcina nov ERR1022371
146 reactions and 128 genes.

1. meso-2,6-Diaminoheptanedioate transport via proton symport, reversible (26DAPt2r)
   meso-2,6-Diaminoheptanedioate [extracellular space] + H+ [extracellular space] <=> meso-2,6-Diaminoheptanedioate [cytosol] + H+ [cytosol]

2. Acetaldehyde Reversible Transport (ACALDt)
   Acetaldehyde [extracellular space] <=> Acetaldehyde [cytosol]

3. N-Acetyl-D-glucosamine transport via PEP:Pyr PTS (ACGApts), EC 2.7.1.69
   N-acetyl-D-glucosamine [extracellular space] + Phosphoenolpyruvate [cytosol] => N-acetyl-D-glucosamine 6-phosphate(2-) [cytosol] + Pyruvate [cytosol]
   Genes: ERR1022371.contigs.RAST.CDS.537 and (ERR1022371.contigs.RAST.CDS.2304 or ERR1022371.contigs.RAST.CDS.584) and unknown gene and (ERR1022371.contigs.RAST.CDS.2304 or ERR1022371.contigs.RAST.CDS.584)

4. acetate transporter (ACtr)
   Acetate [extracellular space] <=> Acetate [cytosol]

5. Adenosine Transport Cnt3 (ADNCNT3tc)
   Adenosine [extracellular space] + H+ [extracellular space] <=> Adenosine [cytosol] + H+ [cytosol]
   Genes: ERR1022371.contigs.RAST.CDS.1111

6. Adenosylcobalamin transport via ABC system (ADOCBLabc)
   Adenosylcobalamin [extracellular space] + ATP [cytosol] + H2O [cytosol] => Adenosylcobalamin [cytosol] + ADP [cytosol] + H+ [cytosol] + phosphate [cytosol]
   Genes: (ERR1022371.contigs.RAST.CDS.973 or ERR1022371.contigs.RAST.CDS.2720) and (ERR1022371.contigs.RAST.CDS.2717 or ERR1022371.contigs.RAST.CDS.975) and (ERR1022371.contigs.RAST.CDS.974 or ERR1022371.contigs.RAST.CDS.2718 or ERR1022371.contigs.RAST.CDS.2719)

7. L-alanyl-L-aspartate transport via ABC system (ALAASPabc)
   L-alanyl-L-aspartate [extracellular space] + ATP [cytosol] + H2O [cytosol] => ADP [cytosol] + L-alanyl-L-aspartate [cytosol] + H+ [cytosol] + phosphate [cytosol]
   Genes: ERR1022371.contigs.RAST.CDS.1888 or ERR1022371.contigs.RAST.CDS.1890 or ERR1022371.contigs.RAST.CDS.1889 or (ERR1022371.contigs.RAST.CDS.622 or ERR1022371.contigs.RAST.CDS.1859 or ERR1022371.contigs.RAST.CDS.650 or ERR1022371.contigs.RAST.CDS.653 or ERR1022371.contigs.RAST.CDS.1887)

8. L-alanyl-L-glutamine transport via ABC system (ALAGLNabc)
   L-alanyl-L-glutamine [extracellular space] + ATP [cytosol] + H2O [cytosol] => ADP [cytosol] + L-alanyl-L-glutamine [cytosol] + H+ [cytosol] + phosphate [cytosol]
   Genes: ERR1022371.contigs.RAST.CDS.1888 or ERR1022371.contigs.RAST.CDS.1890 or ERR1022371.contigs.RAST.CDS.1889 or (ERR1022371.contigs.RAST.CDS.622 or ERR1022371.contigs.RAST.CDS.1859 or ERR1022371.contigs.RAST.CDS.653 or ERR1022371.contigs.RAST.CDS.650 or ERR1022371.contigs.RAST.CDS.1887)

9. L-alanyl-L-glutamate transport via ABC system (ALAGLUabc)
   L-alanyl-L-glutamate [extracellular space] + ATP [cytosol] + H2O [cytosol] => ADP [cytosol] + L-alanyl-L-glutamate [cytosol] + H+ [cytosol] + phosphate [cytosol]
   Genes: ERR1022371.contigs.RAST.CDS.1888 or ERR1022371.contigs.RAST.CDS.1890 or ERR1022371.contigs.RAST.CDS.1889 or (ERR1022371.contigs.RAST.CDS.653 or ERR1022371.contigs.RAST.CDS.1859 or ERR1022371.contigs.RAST.CDS.650 or ERR1022371.contigs.RAST.CDS.622 or ERR1022371.contigs.RAST.CDS.1887)

10. L-alanylglycine transport via ABC system (ALAGLYabc)
   L-alanylglycine [extracellular space] + ATP [cytosol] + H2O [cytosol] => ADP [cytosol] + L-alanylglycine [cytosol] + H+ [cytosol] + phosphate [cytosol]
   Genes: ERR1022371.contigs.RAST.CDS.1888 or ERR1022371.contigs.RAST.CDS.1890 or ERR1022371.contigs.RAST.CDS.1889 or (ERR1022371.contigs.RAST.CDS.622 or ERR1022371.contigs.RAST.CDS.653 or ERR1022371.contigs.RAST.CDS.1859 or ERR1022371.contigs.RAST.CDS.650 or ERR1022371.contigs.RAST.CDS.1887)

11. L-alanyl-L-histidine transport via ABC system (ALAHISabc)
   L-alanyl-L-histidine [extracellular space] + ATP [cytosol] + H2O [cytosol] => ADP [cytosol] + L-alanyl-L-histidine [cytosol] + H+ [cytosol] + phosphate [cytosol]
   Genes: ERR1022371.contigs.RAST.CDS.1888 or ERR1022371.contigs.RAST.CDS.1890 or ERR1022371.contigs.RAST.CDS.1889 or (ERR1022371.contigs.RAST.CDS.653 or ERR1022371.contigs.RAST.CDS.1859 or ERR1022371.contigs.RAST.CDS.650 or ERR1022371.contigs.RAST.CDS.622 or ERR1022371.contigs.RAST.CDS.1887)

12. L-alanyl-L-leucine transport via ABC system (ALALEUabc)
   L-alanyl-L-leucine [extracellular space] + ATP [cytosol] + H2O [cytosol] => ADP [cytosol] + L-alanyl-L-leucine [cytosol] + H+ [cytosol] + phosphate [cytosol]
   Genes: ERR1022371.contigs.RAST.CDS.1888 or ERR1022371.contigs.RAST.CDS.1890 or ERR1022371.contigs.RAST.CDS.1889 or (ERR1022371.contigs.RAST.CDS.622 or ERR1022371.contigs.RAST.CDS.650 or ERR1022371.contigs.RAST.CDS.1859 or ERR1022371.contigs.RAST.CDS.653 or ERR1022371.contigs.RAST.CDS.1887)

13. L-alanyl-L-threonine transport via ABC system (ALATHRabc)
   L-alanyl-L-threonine [extracellular space] + ATP [cytosol] + H2O [cytosol] => ADP [cytosol] + L-alanyl-L-threonine [cytosol] + H+ [cytosol] + phosphate [cytosol]
   Genes: ERR1022371.contigs.RAST.CDS.1888 or ERR1022371.contigs.RAST.CDS.1890 or ERR1022371.contigs.RAST.CDS.1889 or (ERR1022371.contigs.RAST.CDS.1887 or ERR1022371.contigs.RAST.CDS.1859 or ERR1022371.contigs.RAST.CDS.653 or ERR1022371.contigs.RAST.CDS.650 or ERR1022371.contigs.RAST.CDS.622)

14. L-Alanine Reversible Transport via Proton Symport (ALAt2r)
   L-alanine [extracellular space] + H+ [extracellular space] <=> L-alanine [cytosol] + H+ [cytosol]
   Genes: ERR1022371.contigs.RAST.CDS.510

15. Allatoin transport in via proton symport (ALLTNt2r)
   Allantoin [extracellular space] + H+ [extracellular space] <=> Allantoin [cytosol] + H+ [cytosol]
   Genes: ERR1022371.contigs.RAST.CDS.3632

16. arbutin transport via PEP:Pyr PTS (ARBTpts)
   Arbutin [extracellular space] + Phosphoenolpyruvate [cytosol] => Arbutin 6-phosphate [cytosol] + Pyruvate [cytosol]
   Genes: (ERR1022371.contigs.RAST.CDS.3136 or ERR1022371.contigs.RAST.CDS.2592 or ERR1022371.contigs.RAST.CDS.3454 or ERR1022371.contigs.RAST.CDS.2521) and unknown gene and (ERR1022371.contigs.RAST.CDS.2521 or ERR1022371.contigs.RAST.CDS.2592 or ERR1022371.contigs.RAST.CDS.3454 or ERR1022371.contigs.RAST.CDS.3136) and ERR1022371.contigs.RAST.CDS.537 and (ERR1022371.contigs.RAST.CDS.3454 or ERR1022371.contigs.RAST.CDS.2592 or ERR1022371.contigs.RAST.CDS.3136 or ERR1022371.contigs.RAST.CDS.2521)

17. L-arabinose transport via ABC system (ARBabc), EC 3.6.3.17
   L-arabinose [extracellular space] + ATP [cytosol] + H2O [cytosol] => ADP [cytosol] + L-arabinose [cytosol] + H+ [cytosol] + phosphate [cytosol]
   Genes: ((ERR1022371.contigs.RAST.CDS.3141 or ERR1022371.contigs.RAST.CDS.533) and (ERR1022371.contigs.RAST.CDS.2562 or ERR1022371.contigs.RAST.CDS.2713 or ERR1022371.contigs.RAST.CDS.3140) and (ERR1022371.contigs.RAST.CDS.3139 or ERR1022371.contigs.RAST.CDS.2561 or ERR1022371.contigs.RAST.CDS.2712)) or ERR1022371.contigs.RAST.CDS.3048 or ERR1022371.contigs.RAST.CDS.3177 or ERR1022371.contigs.RAST.CDS.3176 or (ERR1022371.contigs.RAST.CDS.1349 and unknown genes or ERR1022371.contigs.RAST.CDS.3175

18. Transport of (R)-3-hydroxybutanoate [extraorganism-cytosol](passive) (BHBtp)
   (R)-3-hydroxybutyrate [extracellular space] <=> (R)-3-hydroxybutyrate [cytosol]
   Genes: ERR1022371.contigs.RAST.CDS.2711

19. Biotin transport via ABC system (BTNabc)
   ATP [cytosol] + Biotin [extracellular space] + H2O [cytosol] => ADP [cytosol] + Biotin [cytosol] + H+ [cytosol] + phosphate [cytosol]
   Genes: ERR1022371.contigs.RAST.CDS.1307

20. butanesulfonate transport via ABC system (BUTSO3abc)
   ATP [cytosol] + butanesulfonate [extracellular space] + H2O [cytosol] => ADP [cytosol] + butanesulfonate [cytosol] + H+ [cytosol] + phosphate [cytosol]
   Genes: unknown gene and ERR1022371.contigs.RAST.CDS.7 and unknown gene

21. Benzamide transport via proton symport (BZAMt2r)
   Benzamide [extracellular space] + H+ [extracellular space] <=> Benzamide [cytosol] + H+ [cytosol]

22. beta-glucuronidase reaction product export Benzoate (BZte)
   benzoate [cytosol] => benzoate [extracellular space]

23. Lysine/Cadaverine antiporter (CADVt)
   1,5-Diaminopentane [cytosol] + H+ [extracellular space] + L-lysine [extracellular space] <=> 1,5-Diaminopentane [extracellular space] + H+ [cytosol] + L-lysine [cytosol]
   Genes: ERR1022371.contigs.RAST.CDS.39

24. Calcium transport via proton antiport, irreversible (CAt4i)
   calcium(2+) [extracellular space] + H+ [cytosol] => calcium(2+) [cytosol] + H+ [extracellular space]
   Genes: ERR1022371.contigs.RAST.CDS.1863

25. Cob(1)alamin transport via ABC system (CBL1abc), EC 3.6.3.33
   ATP [cytosol] + Cob(I)alamin [extracellular space] + H2O [cytosol] => ADP [cytosol] + Cob(I)alamin [cytosol] + H+ [cytosol] + phosphate [cytosol]
   Genes: unknown gene and (ERR1022371.contigs.RAST.CDS.2717 or ERR1022371.contigs.RAST.CDS.975) and (ERR1022371.contigs.RAST.CDS.2720 or ERR1022371.contigs.RAST.CDS.973) and (ERR1022371.contigs.RAST.CDS.2719 or ERR1022371.contigs.RAST.CDS.974 or ERR1022371.contigs.RAST.CDS.2718)

26. Cob(II)alamin transport via ABC system (CBL2abc)
   ATP [cytosol] + Cob(II)alamin [extracellular space] + H2O [cytosol] => ADP [cytosol] + Cob(II)alamin [cytosol] + H+ [cytosol] + phosphate [cytosol]
   Genes: (ERR1022371.contigs.RAST.CDS.2719 or ERR1022371.contigs.RAST.CDS.974 or ERR1022371.contigs.RAST.CDS.2718) and (ERR1022371.contigs.RAST.CDS.973 or ERR1022371.contigs.RAST.CDS.2720) and (ERR1022371.contigs.RAST.CDS.2717 or ERR1022371.contigs.RAST.CDS.975)

27. cadmium transport out via ABC system (CD2abc1), EC 3.6.3.3, 3.6.3.46
   ATP [cytosol] + Cadmium [cytosol] + H2O [cytosol] => ADP [cytosol] + Cadmium [extracellular space] + H+ [cytosol] + phosphate [cytosol]
   Genes: ERR1022371.contigs.RAST.CDS.3338 or ERR1022371.contigs.RAST.CDS.1691 or ERR1022371.contigs.RAST.CDS.1405

28. cellobiose transport via PEPPyr PTS (CELBpts)
   cellobiose [extracellular space] + Phosphoenolpyruvate [cytosol] => 6-Phospho-beta-D-glucosyl-(1,4)-D-glucose [cytosol] + Pyruvate [cytosol]
   Genes: (ERR1022371.contigs.RAST.CDS.2292 and (ERR1022371.contigs.RAST.CDS.1526 or ERR1022371.contigs.RAST.CDS.2289)) or ERR1022371.contigs.RAST.CDS.2293

29. L-cysteinylglycine transport via ABC system (CGLYabc)
   ATP [cytosol] + L-cysteinylglycine [extracellular space] + H2O [cytosol] => ADP [cytosol] + L-cysteinylglycine [cytosol] + H+ [cytosol] + phosphate [cytosol]
   Genes: ERR1022371.contigs.RAST.CDS.1888 or ERR1022371.contigs.RAST.CDS.1890 or ERR1022371.contigs.RAST.CDS.1889 or (ERR1022371.contigs.RAST.CDS.1887 or ERR1022371.contigs.RAST.CDS.653 or ERR1022371.contigs.RAST.CDS.1859 or ERR1022371.contigs.RAST.CDS.650 or ERR1022371.contigs.RAST.CDS.622)

30. CO2 Transporter via Diffusion (CO2t)
   CO2 [extracellular space] <=> CO2 [cytosol]

31. cobalt transport in/out via permease (no H+) (COBALTt5)
   Co2+ [cytosol] <=> Co2+ [extracellular space]
   Genes: ERR1022371.contigs.RAST.CDS.1115

32. chromate transport out via proton antiport (CRO4t3)
   chromate [cytosol] + H+ [extracellular space] <=> chromate [extracellular space] + H+ [cytosol]
   Genes: ERR1022371.contigs.RAST.CDS.369 or ERR1022371.contigs.RAST.CDS.3202 or ERR1022371.contigs.RAST.CDS.368

33. cytosine transport inout via proton symporter (CSNt6)
   cytosine [extracellular space] + H+ [extracellular space] <=> cytosine [cytosol] + H+ [cytosol]
   Genes: ERR1022371.contigs.RAST.CDS.3632

34. Cytidine Transport in via Proton Symport, Reversible (CYTDt2r)
   Cytidine [extracellular space] + H+ [extracellular space] <=> Cytidine [cytosol] + H+ [cytosol]
   Genes: ERR1022371.contigs.RAST.CDS.1111

35. deoxyadenosine transport in via proton symport reversible (DADNt2r)
   2-deoxyadenosine [extracellular space] + H+ [extracellular space] <=> 2-deoxyadenosine [cytosol] + H+ [cytosol]
   Genes: unknown gene and ERR1022371.contigs.RAST.CDS.1111

36. D-Alanine Transport via Proton Symport (DALAt2r)
   D-alanine [extracellular space] + H+ [extracellular space] <=> D-alanine [cytosol] + H+ [cytosol]
   Genes: ERR1022371.contigs.RAST.CDS.510

37. deoxycytidine transport in via proton symport reversible (DCYTt2r)
   Deoxycytidine [extracellular space] + H+ [extracellular space] <=> Deoxycytidine [cytosol] + H+ [cytosol]
   Genes: ERR1022371.contigs.RAST.CDS.1111

38. deoxyguanosine transport in via proton symport (DGSNt2)
   Deoxyguanosine [extracellular space] + H+ [extracellular space] => Deoxyguanosine [cytosol] + H+ [cytosol]
   Genes: ERR1022371.contigs.RAST.CDS.1111

39. deoxyinosine transport in via proton symport (DINSt2)
   Deoxyinosine [extracellular space] + H+ [extracellular space] => Deoxyinosine [cytosol] + H+ [cytosol]
   Genes: ERR1022371.contigs.RAST.CDS.1111

40. Deoxyribose transport via ABC system (DRIBabc)
   ATP [cytosol] + 2-deoxy-D-ribose [extracellular space] + H2O [cytosol] => ADP [cytosol] + 2-deoxy-D-ribose [cytosol] + H+ [cytosol] + phosphate [cytosol]
   Genes: unknown genes and ERR1022371.contigs.RAST.CDS.3086

41. deoxyuridine transport in via proton symport (DURIt2)
   Deoxyuridine [extracellular space] + H+ [extracellular space] => Deoxyuridine [cytosol] + H+ [cytosol]
   Genes: ERR1022371.contigs.RAST.CDS.1111

42. D-Lactate Transport via Proton Symport (D_LACt2)
   H+ [extracellular space] + D-lactate [extracellular space] <=> H+ [cytosol] + D-lactate [cytosol]

43. ethanesulfonate transport via ABC system (ETHSO3abc)
   ATP [cytosol] + ethanesulfonate [extracellular space] + H2O [cytosol] => ADP [cytosol] + ethanesulfonate [cytosol] + H+ [cytosol] + phosphate [cytosol]
   Genes: unknown genes and ERR1022371.contigs.RAST.CDS.7

44. ethanol reversible transport via proton symport (ETOHt2r)
   Ethanol [extracellular space] + H+ [extracellular space] <=> Ethanol [cytosol] + H+ [cytosol]

45. iron (II) transport via ABC system (FE2abc)
   ATP [cytosol] + Fe2+ [extracellular space] + H2O [cytosol] => ADP [cytosol] + Fe2+ [cytosol] + H+ [cytosol] + phosphate [cytosol]
   Genes: ERR1022371.contigs.RAST.CDS.2457 or ERR1022371.contigs.RAST.CDS.645 or ERR1022371.contigs.RAST.CDS.2041

46. iron (III) transport via ABC system (FE3abc), EC 3.6.3.30
   ATP [cytosol] + Fe3+ [extracellular space] + H2O [cytosol] => ADP [cytosol] + Fe3+ [cytosol] + H+ [cytosol] + phosphate [cytosol]

47. Ferrichrome transport via ABC module (FECRMabc)
   ATP [cytosol] + Ferrichrome [extracellular space] + H2O [cytosol] => ADP [cytosol] + Ferrichrome [cytosol] + H+ [cytosol] + phosphate [cytosol]
   Genes: unknown genes and ERR1022371.contigs.RAST.CDS.3560

48. Folate Transport via Proton Symport (FOLt)
   Folate [extracellular space] + H+ [extracellular space] <=> Folate [cytosol] + H+ [cytosol]

49. formate transport via diffusion (FORt)
   Formate [extracellular space] <=> Formate [cytosol]

50. D-fructose transport via PEP:Pyr PTS (FRUpts)
   D-Fructose [extracellular space] + Phosphoenolpyruvate [cytosol] => D-Fructose 1-phosphate [cytosol] + Pyruvate [cytosol]
   Genes: ERR1022371.contigs.RAST.CDS.3170 and ERR1022371.contigs.RAST.CDS.537 and ERR1022371.contigs.RAST.CDS.3170 and ERR1022371.contigs.RAST.CDS.3170 and unknown gene

51. Galactitol transport via PEP:Pyr PTS (GALTpts)
   galactitol [extracellular space] + Phosphoenolpyruvate [cytosol] => Galactitol 1-phosphate [cytosol] + Pyruvate [cytosol]
   Genes: unknown gene and ERR1022371.contigs.RAST.CDS.537 and unknown genes

52. D-glucosamine transport via PEP:Pyr PTS (GAMpts)
   D-Glucosamine [extracellular space] + Phosphoenolpyruvate [cytosol] => D-Glucosamine 6-phosphate [cytosol] + Pyruvate [cytosol]
   Genes: ERR1022371.contigs.RAST.CDS.537 and unknown gene

53. D-glucose transport via ABC system (GLCabc), EC 3.6.3.17
   ATP [cytosol] + D-glucose [extracellular space] + H2O [cytosol] => ADP [cytosol] + D-glucose [cytosol] + H+ [cytosol] + phosphate [cytosol]
   Genes: ((ERR1022371.contigs.RAST.CDS.3141 or ERR1022371.contigs.RAST.CDS.533) and (ERR1022371.contigs.RAST.CDS.2562 or ERR1022371.contigs.RAST.CDS.2713 or ERR1022371.contigs.RAST.CDS.3140) and (ERR1022371.contigs.RAST.CDS.2561 or ERR1022371.contigs.RAST.CDS.2712 or ERR1022371.contigs.RAST.CDS.3139)) or ERR1022371.contigs.RAST.CDS.3048

54. D-glucose transport via PEP:Pyr PTS (GLCpts)
   D-glucose [extracellular space] + Phosphoenolpyruvate [cytosol] => D-Glucose 6-phosphate [cytosol] + Pyruvate [cytosol]
   Genes: unknown genes and ERR1022371.contigs.RAST.CDS.585) or unknown genes and ERR1022371.contigs.RAST.CDS.537 and ERR1022371.contigs.RAST.CDS.585) or (ERR1022371.contigs.RAST.CDS.836 and ERR1022371.contigs.RAST.CDS.836)

55. L-glutamine transport via ABC system (GLNabc), EC 3.6.3.21
   ATP [cytosol] + L-glutamine [extracellular space] + H2O [cytosol] => ADP [cytosol] + L-glutamine [cytosol] + H+ [cytosol] + phosphate [cytosol]
   Genes: unknown gene and ERR1022371.contigs.RAST.CDS.1653 and unknown gene

56. L-glutamate transport via proton symport, reversible (GLUt2r)
   L-glutamate [extracellular space] + H+ [extracellular space] <=> L-glutamate [cytosol] + H+ [cytosol]
   Genes: ERR1022371.contigs.RAST.CDS.3345 or ERR1022371.contigs.RAST.CDS.2741

57. Glycyl-L-asparagine transport via ABC system (GLYASNabc)
   ATP [cytosol] + Glycyl-L-asparagine [extracellular space] + H2O [cytosol] => ADP [cytosol] + Glycyl-L-asparagine [cytosol] + H+ [cytosol] + phosphate [cytosol]
   Genes: ERR1022371.contigs.RAST.CDS.1888 or ERR1022371.contigs.RAST.CDS.1890 or ERR1022371.contigs.RAST.CDS.1889 or (ERR1022371.contigs.RAST.CDS.622 or ERR1022371.contigs.RAST.CDS.1859 or ERR1022371.contigs.RAST.CDS.650 or ERR1022371.contigs.RAST.CDS.653 or ERR1022371.contigs.RAST.CDS.1887)

58. Glycyl-L-aspartate transport via ABC system (GLYASPabc)
   ATP [cytosol] + Glycyl-L-aspartate [extracellular space] + H2O [cytosol] => ADP [cytosol] + Glycyl-L-aspartate [cytosol] + H+ [cytosol] + phosphate [cytosol]
   Genes: ERR1022371.contigs.RAST.CDS.1888 or ERR1022371.contigs.RAST.CDS.1890 or ERR1022371.contigs.RAST.CDS.1889 or (ERR1022371.contigs.RAST.CDS.622 or ERR1022371.contigs.RAST.CDS.653 or ERR1022371.contigs.RAST.CDS.1859 or ERR1022371.contigs.RAST.CDS.650 or ERR1022371.contigs.RAST.CDS.1887)

59. Glycine betaine transport via ABC system (GLYBabc)
   ATP [cytosol] + glycine betaine [extracellular space] + H2O [cytosol] => ADP [cytosol] + glycine betaine [cytosol] + H+ [cytosol] + phosphate [cytosol]
   Genes: ERR1022371.contigs.RAST.CDS.1267

60. sn-Glycerol 3-phosphate transport via ABC system (GLYC3Pabc), EC 3.6.3.20
   ATP [cytosol] + Glycerol 3-phosphate [extracellular space] + H2O [cytosol] => ADP [cytosol] + Glycerol 3-phosphate [cytosol] + H+ [cytosol] + phosphate [cytosol]
   Genes: ERR1022371.contigs.RAST.CDS.2420

61. Gly-Cys ABC transporter (GLYCYSabc)
   ATP [cytosol] + Gly-Cys [extracellular space] + H2O [cytosol] => ADP [cytosol] + Gly-Cys [cytosol] + H+ [cytosol] + phosphate [cytosol]
   Genes: ERR1022371.contigs.RAST.CDS.1888 or ERR1022371.contigs.RAST.CDS.1890 or ERR1022371.contigs.RAST.CDS.1889 or (ERR1022371.contigs.RAST.CDS.622 or ERR1022371.contigs.RAST.CDS.1859 or ERR1022371.contigs.RAST.CDS.650 or ERR1022371.contigs.RAST.CDS.653 or ERR1022371.contigs.RAST.CDS.1887)

62. Glycyl-L-glutamine transport via ABC system (GLYGLNabc)
   ATP [cytosol] + Glycyl-L-glutamine [extracellular space] + H2O [cytosol] => ADP [cytosol] + Glycyl-L-glutamine [cytosol] + H+ [cytosol] + phosphate [cytosol]
   Genes: ERR1022371.contigs.RAST.CDS.1888 or ERR1022371.contigs.RAST.CDS.1890 or ERR1022371.contigs.RAST.CDS.1889 or (ERR1022371.contigs.RAST.CDS.1887 or ERR1022371.contigs.RAST.CDS.1859 or ERR1022371.contigs.RAST.CDS.653 or ERR1022371.contigs.RAST.CDS.650 or ERR1022371.contigs.RAST.CDS.622)

63. Glycyl-L-glutamate transport via ABC system (GLYGLUabc)
   ATP [cytosol] + Glycyl-L-glutamate [extracellular space] + H2O [cytosol] => ADP [cytosol] + Glycyl-L-glutamate [cytosol] + H+ [cytosol] + phosphate [cytosol]
   Genes: ERR1022371.contigs.RAST.CDS.1888 or ERR1022371.contigs.RAST.CDS.1890 or ERR1022371.contigs.RAST.CDS.1889 or (ERR1022371.contigs.RAST.CDS.1859 or ERR1022371.contigs.RAST.CDS.650 or ERR1022371.contigs.RAST.CDS.653 or ERR1022371.contigs.RAST.CDS.622 or ERR1022371.contigs.RAST.CDS.1887)

64. Transport of Glycylleucine by the Apical Pept1 Amino Acid Transporters (GLYLEUPEPT1tc)
   Glycylleucine [extracellular space] + H+ [extracellular space] => Glycylleucine [cytosol] + H+ [cytosol]
   Genes: ERR1022371.contigs.RAST.CDS.1888 or ERR1022371.contigs.RAST.CDS.1890 or ERR1022371.contigs.RAST.CDS.1889 or (ERR1022371.contigs.RAST.CDS.1887 or ERR1022371.contigs.RAST.CDS.622 or ERR1022371.contigs.RAST.CDS.653 or ERR1022371.contigs.RAST.CDS.1859 or ERR1022371.contigs.RAST.CDS.650)

65. Glycyl-L-methionine transport via ABC system (GLYMETabc)
   ATP [cytosol] + Glycyl-L-methionine [extracellular space] + H2O [cytosol] => ADP [cytosol] + Glycyl-L-methionine [cytosol] + H+ [cytosol] + phosphate [cytosol]
   Genes: ERR1022371.contigs.RAST.CDS.1888 or ERR1022371.contigs.RAST.CDS.1890 or ERR1022371.contigs.RAST.CDS.1889 or (ERR1022371.contigs.RAST.CDS.622 or ERR1022371.contigs.RAST.CDS.653 or ERR1022371.contigs.RAST.CDS.1859 or ERR1022371.contigs.RAST.CDS.650 or ERR1022371.contigs.RAST.CDS.1887)

66. Glycyl-L-phenylalanine transport via ABC system (GLYPHEabc)
   ATP [cytosol] + Glycylphenylalanine [extracellular space] + H2O [cytosol] => ADP [cytosol] + Glycylphenylalanine [cytosol] + H+ [cytosol] + phosphate [cytosol]
   Genes: ERR1022371.contigs.RAST.CDS.1888 or ERR1022371.contigs.RAST.CDS.1890 or ERR1022371.contigs.RAST.CDS.1889 or (ERR1022371.contigs.RAST.CDS.1859 or ERR1022371.contigs.RAST.CDS.653 or ERR1022371.contigs.RAST.CDS.650 or ERR1022371.contigs.RAST.CDS.622 or ERR1022371.contigs.RAST.CDS.1887)